Alternate Carbon Metabolism in an organism or community that the file does not name
Subsystem of SRR9219826.asm1 (Gibbons-Lab/2021_microbiome_course_data), a genome-scale metabolic model of an organism or community that the file does not name. It holds 97 reactions and 73 genes.
The model file names no subsystems; reactions are grouped by the subsystem or pathway that their identifiers have in BiGG, VMH, KEGG or MetaCyc, so a group may be only a fragment of its pathway.

1. S-Propane-1,2-diol facilitated transport (12PPDt)
   (S)-Propane-1,2-diol [extracellular space] <=> (S)-Propane-1,2-diol [cytosol]
   Genes: k141_49_36

2. Lacaldehyde reductase (S-propane-1,2-diol forming) (LCARS), EC 1.1.1.77
   H+ + L-Lactaldehyde + NADH <=> (S)-Propane-1,2-diol + NAD+  (cytosol)
   Genes: k141_38_13 or k141_39_312 or k141_39_320 or k141_55_257

3. 2-dehydro-3-deoxy-D-arabinonate Aldolase (2DDARAA)
   2-dehydro-3-deoxy-D-arabinonate <=> Glycolaldehyde + Pyruvate  (cytosol)
   Genes: k141_17_80

4. Alpha-amylase (periplasm) (AAMYLpp)
   1,4-alpha-D-glucan => Maltohexaose  (periplasm)
   Genes: k141_48_85

5. Arbutin 6-phosphate glucohydrolase (AB6PGH), EC 3.2.1.86
   Arbutin 6-phosphate + H2O => D-Glucose 6-phosphate + Hydroquinone  (cytosol)
   Genes: k141_11_7

6. Phosphoglucomutase (PGMT), EC 5.4.2.2, 5.4.2.5, 5.4.2.8
   D-Glucose 1-phosphate <=> D-Glucose 6-phosphate  (cytosol)
   Genes: k141_17_98 or k141_44_11 or k141_55_214

7. N-acetylmuramate 6-phosphate hydrolase (ACM6PH), EC 4.2.1.126
   N-acetylmuramate 6-phosphate + H2O => N-Acetyl-D-glucosamine 6-phosphate + D-Lactate  (cytosol)

8. N-acetylglucosamine-6-phosphate deacetylase (AGDC), EC 3.5.1.25
   N-Acetyl-D-glucosamine 6-phosphate + H2O => Acetate + D-Glucosamine 6-phosphate  (cytosol)
   Genes: k141_5_27

9. Glucosamine-6-phosphate deaminase (G6PDA), EC 3.5.99.6
   D-Glucosamine 6-phosphate + H2O => D-Fructose 6-phosphate + Ammonium  (cytosol)
   Genes: k141_5_28

10. D-fructose 6-phosphate phosphatase (F6PP)
   D-Fructose 6-phosphate + H2O => D-Fructose + Phosphate  (cytosol)
   Genes: k141_20_21 or k141_38_129

11. Hexokinase (D-fructose:ATP) (HEX7), EC 2.7.1.1, 2.7.1.4
   ATP + D-Fructose => ADP + D-Fructose 6-phosphate + H+  (cytosol)
   Genes: k141_49_30 or k141_5_30 or k141_5_34

12. Mannose-6-phosphate isomerase (MAN6PI), EC 5.3.1.8
   D-Mannose 6-phosphate <=> D-Fructose 6-phosphate  (cytosol)
   Genes: k141_39_46 or k141_39_88

13. Sorbitol-6-phosphate dehydrogenase (SBTPD), EC 1.1.1.140
   NAD+ + D-Sorbitol 6-phosphate <=> D-Fructose 6-phosphate + H+ + NADH  (cytosol)

14. Xylose isomerase (XYLI2), EC 5.3.1.5
   D-Glucose <=> D-Fructose  (cytosol)
   Genes: k141_55_293

15. N-acetylmannosamine 6-phosphate epimerase (AMANAPEr), EC 5.1.3.9
   N-Acetyl-D-mannosamine 6-phosphate <=> N-Acetyl-D-glucosamine 6-phosphate  (cytosol)

16. Adenosine hydrolase (ADNUC), EC 3.2.2.1, 3.2.2.7, 3.2.2.8
   Adenosine + H2O => Adenine + D-Ribose  (cytosol)
   Genes: k141_39_311

17. Ribokinase (RBK), EC 2.7.1.15
   ATP + D-Ribose => ADP + H+ + Alpha-D-Ribose 5-phosphate  (cytosol)
   Genes: k141_49_30

18. Phosphopentomutase (PPM), EC 5.4.2.2, 5.4.2.7
   Alpha-D-Ribose 1-phosphate <=> Alpha-D-Ribose 5-phosphate  (cytosol)
   Genes: k141_17_98 or k141_55_214

19. Ribose 5-phosphate phosphatase (R5PP)
   H2O + Alpha-D-Ribose 5-phosphate => Phosphate + D-Ribose  (cytosol)
   Genes: k141_20_21 or k141_38_129

20. Alcohol dehydrogenase (methanol) (ALCD1), EC 1.1.1.244
   Methanol + NAD+ <=> Formaldehyde + H+ + NADH  (cytosol)
   Genes: k141_38_13 or k141_39_320 or k141_55_257

21. Alcohol dehydrogenase (glycerol) (ALCD19), EC 1.1.1.21, 1.1.1.72
   D-Glyceraldehyde + H+ + NADH <=> Glycerol + NAD+  (cytosol)
   Genes: k141_38_13 or k141_39_312 or k141_55_170 or k141_55_257

22. Alcohol dehydrogenase (butanol) (ALCD4), EC 1.1.1.-
   Butanol + NAD+ <=> Butanal + H+ + NADH  (cytosol)
   Genes: k141_55_170 or k141_55_257

23. Aldehyde dehydrogenase (butanal, NAD) (ALDD4)
   Butanal + H2O + NAD+ => Butyrate (n-C4:0) + 2 H+ + NADH  (cytosol)

24. Aldehyde dehydrogenase (phenylacetaldehyde, NAD) (ALDD19xr), EC 1.2.1.39, 1.2.1.5
   H2O + NAD+ + Phenylacetaldehyde <=> 2 H+ + NADH + Phenylacetic acid  (cytosol)

25. N-acetyl-D-mannosamine kinase (AMANK), EC 2.7.1.60
   N-Acetyl-D-mannosamine + ATP => N-Acetyl-D-mannosamine 6-phosphate + ADP + H+  (cytosol)
   Genes: k141_55_286 or k141_55_303 or k141_5_34

26. L-arabinose isomerase (ARAI), EC 5.3.1.4, 5.3.1.5
   L-Arabinose <=> L-Ribulose  (cytosol)
   Genes: k141_49_97

27. L-ribulokinase (L-ribulose) (RBK_L1), EC 2.7.1.16
   ATP + L-Ribulose => ADP + H+ + L-Ribulose 5-phosphate  (cytosol)
   Genes: k141_49_95

28. L-ribulose-phosphate 4-epimerase (RBP4E), EC 5.1.3.4
   L-Ribulose 5-phosphate <=> D-Xylulose 5-phosphate  (cytosol)
   Genes: k141_38_89 or k141_49_96

29. L-ascorbate 6-phosphate lactonase (ASCBPL), EC 3.1.1.-
   L-ascorbate-6-phosphate + H2O => 3-keto-L-gulonate-6-phosphate + H+  (cytosol)

30. 3-keto-L-gulonate 6-phosphate decarboxylase (KG6PDC), EC 4.1.1.85
   3-keto-L-gulonate-6-phosphate + H+ => CO2 + L-Xylulose 5-phosphate  (cytosol)

31. L-xylulose 5-phosphate 3-epimerase (X5PL3E), EC 5.-.-.-, 5.1.3.22
   L-Xylulose 5-phosphate => L-Ribulose 5-phosphate  (cytosol)

32. 6-phospho-beta-glucosidase (BGLA1)
   6-Phospho-beta-D-glucosyl-(1,4)-D-glucose + H2O => D-Glucose 6-phosphate + D-Glucose  (cytosol)
   Genes: k141_11_7

33. 3,5-cyclic-nucleotide phosphodiesterase (CDGUNPD)
   Cyclic diguanosine monophosphate + H2O => 5-Phosphoguanylyl(3->5)guanosine + H+  (cytosol)
   Genes: k141_31_43 or k141_39_257 or k141_55_256

34. Cytidine hydrolase (CYTDH), EC 3.2.2.3, 3.2.2.8
   Cytidine + H2O => Cytosine + D-Ribose  (cytosol)
   Genes: k141_39_311

35. Diacetylchitobiose-6-phosphate hydrolase (DC6PH)
   Diacetylchitobiose-6-phosphate + H2O => N-Acetyl-D-glucosamine 6-phosphate + N-Acetyl-D-glucosamine  (cytosol)

36. 2-dehydro-3-deoxygluconokinase (DDGLK), EC 2.7.1.178, 2.7.1.45
   2-Dehydro-3-deoxy-D-gluconate + ATP => 2-Dehydro-3-deoxy-D-gluconate 6-phosphate + ADP + H+  (cytosol)
   Genes: k141_20_125

37. Dihydroxyacetone phosphotransferase (DHAPT), EC 2.7.1.121
   Dihydroxyacetone + Phosphoenolpyruvate => Dihydroxyacetone phosphate + Pyruvate  (cytosol)
   Genes: k141_55_12

38. L-fuculose 1-phosphate aldolase (FCLPA), EC 4.1.2.17
   L-Fuculose 1-phosphate <=> Dihydroxyacetone phosphate + L-Lactaldehyde  (cytosol)
   Genes: k141_49_96

39. Glycerol-3-phosphate dehydrogenase (NADP) (G3PD2), EC 1.1.1.94
   Glycerol 3-phosphate + NADP+ <=> Dihydroxyacetone phosphate + H+ + NADPH  (cytosol)
   Genes: k141_55_30

40. Lacaldehyde reductase (S-propane-1,2-diol forming) (LCARSyi)
   H+ + L-Lactaldehyde + NADPH => (S)-Propane-1,2-diol + NADP+  (cytosol)
   Genes: k141_38_13

41. 2,5-diketo-D-gluconate reductase (DKGLCNR1)
   2,5-diketo-D-gluconate + H+ + NADPH => 2-Dehydro-L-gulonate + NADP+  (cytosol)
   Genes: k141_31_45 or k141_55_70

42. 2-Dehydro-L-gulonate reductase to gluconate (NADH) (2DGULRGx)
   2-Dehydro-L-gulonate + H+ + NADH => D-Gluconate + NAD+  (cytosol)

43. Gluconokinase (GNK), EC 2.7.1.12
   ATP + D-Gluconate => 6-Phospho-D-gluconate + ADP + H+  (cytosol)
   Genes: k141_49_95 or k141_55_45

44. Phosphogluconate phosphatase (GNP)
   6-Phospho-D-gluconate + H2O => D-Gluconate + Phosphate  (cytosol)
   Genes: k141_44_11

45. Deoxyribokinase (DRBK), EC 2.7.1.15
   ATP + Deoxyribose => 2-Deoxy-D-ribose 5-phosphate + ADP + H+  (cytosol)
   Genes: k141_49_30

46. Deoxyribose-phosphate aldolase (DRPA), EC 4.1.2.4
   2-Deoxy-D-ribose 5-phosphate => Acetaldehyde + Glyceraldehyde 3-phosphate  (cytosol)

47. D-fructose 1-phosphate phosphatase (F1PP)
   D-Fructose 1-phosphate + H2O => D-Fructose + Phosphate  (cytosol)
   Genes: k141_20_21 or k141_38_129

48. Beta-fructofuranosidase (FFSD), EC 3.2.1.26
   H2O + Sucrose 6-phosphate => D-Fructose + D-Glucose 6-phosphate  (cytosol)
   Genes: k141_20_191

49. Glycerol 2-phosphate phosphatase (periplasmic) (G2PPpp), EC 3.1.3.19
   Glycerol 2-phosphate + H2O => Glycerol + Phosphate  (periplasm)
   Genes: k141_44_18

50. A-galactosidase (melibiose) (GALS3), EC 3.2.1.22
   H2O + Melibiose => D-Galactose + D-Glucose  (cytosol)
   Genes: k141_31_33 or k141_34_10 or k141_44_32

51. Galactokinase (GALKr), EC 2.7.1.6
   ATP + D-Galactose <=> ADP + Alpha-D-Galactose 1-phosphate + H+  (cytosol)
   Genes: k141_17_57

52. UDPglucose--hexose-1-phosphate uridylyltransferase (UGLT), EC 2.7.7.12
   Alpha-D-Galactose 1-phosphate + UDPglucose <=> D-Glucose 1-phosphate + UDPgalactose  (cytosol)
   Genes: k141_17_56

53. Maltodextrin phosphorylase (maltopentaose) (MLTP1), EC 2.4.1.1
   Maltopentaose + Phosphate <=> D-Glucose 1-phosphate + Maltotetraose  (cytosol)
   Genes: k141_48_46

54. Maltodextrin phosphorylase (maltohexaose) (MLTP2), EC 2.4.1.1
   Maltohexaose + Phosphate <=> D-Glucose 1-phosphate + Maltopentaose  (cytosol)
   Genes: k141_48_46

55. Maltodextrin phosphorylase (maltoheptaose) (MLTP3), EC 2.4.1.1
   Maltoheptaose + Phosphate <=> D-Glucose 1-phosphate + Maltohexaose  (cytosol)
   Genes: k141_48_46

56. Amylomaltase (maltohexaose) (AMALT4), EC 2.4.1.25
   Maltose + Maltohexaose => D-Glucose + Maltoheptaose  (cytosol)
   Genes: k141_44_33 or k141_55_161

57. Maltodextrin glucosidase (maltoheptaose) (MLTG5), EC 3.2.1.20
   H2O + Maltoheptaose => D-Glucose + Maltohexaose  (cytosol)
   Genes: k141_31_33 or k141_34_5 or k141_44_32

58. Maltodextrin glucosidase (maltohexaose) (MLTG4), EC 3.2.1.20
   H2O + Maltohexaose => D-Glucose + Maltopentaose  (cytosol)
   Genes: k141_31_33 or k141_34_5 or k141_44_32

59. Amylomaltase (maltopentaose) (AMALT3), EC 2.4.1.25
   Maltose + Maltopentaose => D-Glucose + Maltohexaose  (cytosol)
   Genes: k141_44_33 or k141_55_161

60. Maltodextrin glucosidase (maltopentaose) (MLTG3), EC 3.2.1.20, 3.2.1.74
   H2O + Maltopentaose => D-Glucose + Maltotetraose  (cytosol)
   Genes: k141_31_33 or k141_34_5 or k141_44_32

61. Amylomaltase (maltotetraose) (AMALT2), EC 2.4.1.25
   Maltose + Maltotetraose => D-Glucose + Maltopentaose  (cytosol)
   Genes: k141_44_33 or k141_55_161

62. Maltodextrin glucosidase (maltotetraose) (MLTG2)
   H2O + Maltotetraose => D-Glucose + Maltotriose  (cytosol)
   Genes: k141_31_33 or k141_34_5 or k141_44_32

63. Amylomaltase (maltotriose) (AMALT1), EC 2.4.1.25
   Maltose + Maltotriose => D-Glucose + Maltotetraose  (cytosol)
   Genes: k141_44_33 or k141_55_161

64. Maltodextrin glucosidase (maltotriose) (MLTG1), EC 3.2.1.20
   H2O + Maltotriose => D-Glucose + Maltose  (cytosol)
   Genes: k141_31_33 or k141_34_5 or k141_44_32

65. Maltose trehalose isomerase (MTI), EC 5.4.99.16
   Trehalose <=> Maltose  (cytosol)
   Genes: k141_34_5 or k141_44_40 or k141_48_85

66. UDPglucose 4-epimerase (UDPG4E), EC 5.1.3.2
   UDPglucose <=> UDPgalactose  (cytosol)
   Genes: k141_49_12 or k141_55_246

67. Galactitol-1-phosphate dehydrogenase (GLTPD), EC 1.1.1.251
   Galactitol 1-phosphate + NAD+ <=> H+ + NADH + D-Tagatose 6-phosphate  (cytosol)
   Genes: k141_38_13

68. 3-hydroxyadipyl-CoA dehydrogenase (NAD+) (HADPCOADH3), EC 1.1.1.157, 1.1.1.35
   (3S)-3-Hydroxyadipyl-CoA + NAD+ <=> H+ + NADH + 3-Oxoadipyl-CoA  (cytosol)
   Genes: k141_39_131

69. Hydroxypyruvate isomerase (HPYRI), EC 5.3.1.22
   Hydroxypyruvate <=> 2-Hydroxy-3-oxopropanoate  (cytosol)

70. Hydroxypyruvate reductase (NADH) (HPYRRx), EC 1.1.1.26, 1.1.1.29, 1.1.1.81
   H+ + Hydroxypyruvate + NADH => (R)-Glycerate + NAD+  (cytosol)
   Genes: k141_20_141 or k141_20_146 or k141_55_158

71. Hydroxypyruvate reductase (NADPH) (HPYRRy), EC 1.1.1.79, 1.1.1.81
   H+ + Hydroxypyruvate + NADPH => (R)-Glycerate + NADP+  (cytosol)
   Genes: k141_20_141 or k141_55_158

72. L-idonate 5-dehydrogenase (IDOND), EC 1.1.1.264, 1.1.1.366
   5-Dehydro-D-gluconate + H+ + NADH <=> L-Idonate + NAD+  (cytosol)

73. B-galactosidase (LACZ), EC 3.2.1.108, 3.2.1.23
   H2O + Lactose => D-Galactose + D-Glucose  (cytosol)
   Genes: k141_32_23 or k141_32_38 or k141_39_368 or k141_41_31 or k141_44_1

74. B-galactosidase (LACZpp), EC 3.2.1.108, 3.2.1.23
   H2O + Lactose => D-Galactose + D-Glucose  (periplasm)
   Genes: k141_32_34

75. Malate decarboxylating oxidoreductase (decarboxylating) (MALDDH), EC 1.1.1.83
   D-Malate + NAD+ => CO2 + NADH + Pyruvate  (cytosol)
   Genes: k141_17_48

76. 3-Methylbutanoyl-CoA:(acceptor) 2,3-oxidoreductase (MBCOAi), EC 1.3.8.4, 1.3.8.7, 1.3.99.10
   FAD + Isovaleryl-CoA <=> 3-Methylbut-2-enoyl-CoA + FADH2  (cytosol)

77. 2-methylcitrate dehydratase (MCITD), EC 4.2.1.79
   2-Methylcitrate => Cis-2-Methylaconitate + H2O  (cytosol)

78. 2-methylisocitrate dehydratase (MICITDr), EC 4.2.1.99
   Cis-2-Methylaconitate + H2O <=> Methylisocitrate  (cytosol)
   Genes: k141_20_82

79. Methylmalonyl-CoA decarboxylase (MMCD), EC 4.1.1.41, 4.1.1.9
   H+ + (S)-Methylmalonyl-CoA => CO2 + Propanoyl-CoA  (cytosol)
   Genes: k141_55_101

80. Phosphate acetyltransferase (PTA2), EC 2.3.1.222, 2.3.1.8
   Phosphate + Propanoyl-CoA => CoA + Propanoyl phosphate  (cytosol)
   Genes: k141_39_118

81. Propionate kinase (PPAKr), EC 2.7.2.15
   ADP + Propanoyl phosphate <=> ATP + Propionate (n-C3:0)  (cytosol)
   Genes: k141_39_117

82. 2-Oxobutanoate formate lyase (OBTFL), EC 2.3.1.54
   2-Oxobutanoate + CoA => Formate + Propanoyl-CoA  (cytosol)
   Genes: k141_20_17 or (k141_20_16 and k141_20_17)

83. Formyl-CoA Transferase (FORCT), EC 2.8.3.16
   Formyl-CoA(4-) + Oxalate <=> Formate + Oxalyl-CoA  (cytosol)
   Genes: k141_49_71

84. Oxalyl-CoA decarboxylase (OXCDC), EC 4.1.1.8
   H+ + Oxalyl-CoA => CO2 + Formyl-CoA(4-)  (cytosol)
   Genes: k141_49_69

85. Phosphoglycolate phosphatase (PGLYCP), EC 3.1.3.18
   2-Phosphoglycolate + H2O => Glycolate + Phosphate  (cytosol)
   Genes: k141_38_129 or k141_44_11

86. Phosphomannomutase (PMANM), EC 5.4.2.8
   D-Mannose 1-phosphate <=> D-Mannose 6-phosphate  (cytosol)
   Genes: k141_17_98 or k141_39_88 or k141_55_214

87. Mannose 6-phosphate phosphatase (MN6PP)
   H2O + D-Mannose 6-phosphate => D-Mannose + Phosphate  (cytosol)
   Genes: k141_20_21

88. Hexokinase (D-mannose:ATP) (HEX4), EC 2.7.1.1, 2.7.1.7
   ATP + D-Mannose => ADP + H+ + D-Mannose 6-phosphate  (cytosol)
   Genes: k141_5_30

89. Propane-1,2-diol:NADP+ 1-oxidoreductase (PPDOy), EC 1.1.1
   H+ + D-Lactaldehyde + NADPH => (R)-Propane-1,2-diol + NADP+  (cytosol)
   Genes: k141_31_45 or k141_38_13

90. Ribose 5-phosphate phosphatase (R5PPpp)
   H2O + Alpha-D-Ribose 5-phosphate => Phosphate + D-Ribose  (periplasm)
   Genes: k141_44_18

91. Ribulose-5-Phosphate Phosphatase (RU5PP)
   H2O + D-Ribulose 5-phosphate => Phosphate + D-Ribulose  (cytosol)
   Genes: k141_38_129

92. Sucrose hydrolyzing enzyme (SUCR), EC 2.4.1.10, 2.4.1.4, 2.4.1.9, 3.2.1.10, 3.2.1.20, 3.2.1.26, 3.2.1.48
   H2O + Sucrose => D-Fructose + D-Glucose  (cytosol)
   Genes: k141_20_191 or k141_34_5

93. Taurine dioxygenase (TAUDO), EC 1.14.11.17
   2-Oxoglutarate + O2 + Taurine => Aminoacetaldehyde + CO2 + H+ + Sulfite + Succinate  (cytosol)

94. Trehalose-6-phosphate hydrolase (TRE6PH), EC 3.2.1.122, 3.2.1.93
   H2O + Alpha,alpha'-Trehalose 6-phosphate => D-Glucose 6-phosphate + D-Glucose  (cytosol)
   Genes: k141_34_5

95. Uridine hydrolase (URIH), EC 3.2.2.3
   H2O + Uridine => D-Ribose + Uracil  (cytosol)
   Genes: k141_39_311

96. Xylose isomerase (XYLI1), EC 5.3.1.5
   D-Xylose <=> D-Xylulose  (cytosol)
   Genes: k141_55_293

97. Xylulokinase (XYLK), EC 2.7.1.17
   ATP + D-Xylulose => ADP + H+ + D-Xylulose 5-phosphate  (cytosol)
   Genes: k141_49_95 or k141_55_285 or k141_55_302

Genes: k141_49_36, k141_17_80, k141_48_85, k141_11_7, k141_39_311, k141_5_27, k141_38_13, k141_39_320, k141_55_257, k141_39_312, k141_55_170, k141_44_33, k141_55_161, k141_55_286, k141_55_303, k141_5_34, k141_49_97, k141_31_43, k141_39_257, k141_55_256, k141_20_125, k141_55_12, k141_31_45, k141_55_70, k141_49_30, k141_20_21, k141_38_129, k141_49_96, k141_20_191, k141_49_71, k141_44_18, k141_55_30, k141_5_28, k141_17_57, k141_31_33, k141_34_10, k141_44_32, k141_49_95, k141_55_45, k141_44_11, k141_39_131, k141_5_30, k141_20_141, k141_20_146, k141_55_158, k141_32_23, k141_32_38, k141_39_368, k141_41_31, k141_44_1, k141_32_34, k141_17_48, k141_39_46, k141_39_88, k141_20_82, k141_34_5, k141_48_46, k141_55_101, k141_44_40, k141_20_17, k141_20_16, k141_49_69, k141_17_98, k141_55_214, k141_39_117, k141_39_118, k141_38_89, k141_49_12, k141_55_246, k141_17_56, k141_55_293, k141_55_285, k141_55_302